One subsystem of Betaproteobacteria_bacterium (AuReMe/HoloInteract), a genome-scale metabolic model of Betaproteobacteria bacterium: 6 reactions and 6 genes.

reaction | equation | compartment | EC | gene rule | PMID
glycerate kinase | D-glycerate + ATP => H+ + 2-phospho-D-glycerate + ADP | cytosol | - | IPN24_19610 | -
phosphopyruvate hydratase | 2-phospho-D-glycerate <=> phosphoenolpyruvate + H2O | cytosol | - | (IPN24_10530) or (IPN24_14175) | -
phosphoenolpyruvate carboxylase | phosphoenolpyruvate + hydrogencarbonate => phosphate + oxaloacetate | cytosol | - | IPN24_09605 | -
malate dehydrogenase | (S)-malate + NAD+ <=> oxaloacetate + NADH + H+ | cytosol | - | IPN24_01855 | -
glyoxylate/hydroxypyruvate reductase A | D-glycerate + NAD(P)+ <=> hydroxypyruvate + NAD(P)H + H+ | cytosol | - | IPN24_06390 | -
formaldehyde thf binding | formaldehyde + a tetrahydrofolate => a 5,10-methylenetetrahydrofolate + H2O | cytosol | - | - | -

Genes: IPN24_10530, IPN24_14175, IPN24_19610, IPN24_06390, IPN24_01855, IPN24_09605

Subsystem: formaldehyde assimilation I (serine pathway)